One subsystem of Published model iJO1366, a genome-scale metabolic model of Escherichia coli str. K-12 substr. MG1655: 7 reactions and 2 genes.
The model file names no subsystems; reactions are grouped by the subsystem or pathway that their identifiers have in BiGG, VMH, KEGG or MetaCyc, so a group may be only a fragment of its pathway.

reaction | equation | compartment | EC | gene rule | PMID
L-alanine reversible transport via proton symport (periplasm) | L-Alanine [periplasm] + H+ [periplasm] ⇌ L-Alanine [cytoplasm] + H+ [cytoplasm] | several | - | - | -
L-aspartate transport in via proton symport (periplasm) reversible | L-Aspartate [periplasm] + H+ [periplasm] ⇌ L-Aspartate [cytoplasm] + H+ [cytoplasm] | several | - | - | -
cytidine transport in via proton symport, reversible (periplasm) | Cytidine [periplasm] + H+ [periplasm] ⇌ Cytidine [cytoplasm] + H+ [cytoplasm] | several | - | xapB | -
glycine reversible transport via proton symport (periplasm) | Glycine [periplasm] + H+ [periplasm] ⇌ Glycine [cytoplasm] + H+ [cytoplasm] | several | - | - | -
thymidine transport in via proton symport, reversible (periplasm) | H+ [periplasm] + Thymidine [periplasm] ⇌ H+ [cytoplasm] + Thymidine [cytoplasm] | several | - | xapB | -
uracil transport in via proton symport, reversible (periplasm) | H+ [periplasm] + Uracil [periplasm] ⇌ H+ [cytoplasm] + Uracil [cytoplasm] | several | - | rutG | -
uridine transport in via proton symport, reversible (periplasm) | H+ [periplasm] + Uridine [periplasm] ⇌ H+ [cytoplasm] + Uridine [cytoplasm] | several | - | xapB | -

Subsystem: Transport, periplasmatic